ATLASmodel_new (apachecolab/GEM-Generation-Pipeline): Reactions with no subsystem (part 236 of 453)
Organism: an organism or community that the file does not name
133845 reactions.

64137. R54831
   Phenylacetaldehyde + (2R,4S)-2,4-Diaminopentanoate <=> 2-Amino-4-oxopentanoic acid + Phenethylamine

64138. R54892
   3-Sulfino-L-alanine + Acetylpyruvate <=> 2-Amino-4-oxopentanoic acid + 3-Sulfinylpyruvate

64139. R54904
   3-Sulfino-L-alanine + 2-Amino-4-oxopentanoic acid <=> (2R,4S)-2,4-Diaminopentanoate + 3-Sulfinylpyruvate

64140. R55004
   (2R,4S)-2,4-Diaminopentanoate + 5-Hydroxyindolepyruvate <=> 5-Hydroxy-L-tryptophan + 2-Amino-4-oxopentanoic acid

64141. R54992
   5-Hydroxy-L-tryptophan + Acetylpyruvate <=> 2-Amino-4-oxopentanoic acid + 5-Hydroxyindolepyruvate

64142. R55088
   4-Methylene-L-glutamate + Acetylpyruvate <=> 2-Amino-4-oxopentanoic acid + 4-Methylene-2-oxoglutarate

64143. R55100
   (2R,4S)-2,4-Diaminopentanoate + 4-Methylene-2-oxoglutarate <=> 4-Methylene-L-glutamate + 2-Amino-4-oxopentanoic acid

64144. R55183
   LL-2,6-Diaminoheptanedioate + Acetylpyruvate <=> 2-Amino-4-oxopentanoic acid + L-2-Amino-6-oxoheptanedioate

64145. R55195
   L-2-Amino-6-oxoheptanedioate + (2R,4S)-2,4-Diaminopentanoate <=> LL-2,6-Diaminoheptanedioate + 2-Amino-4-oxopentanoic acid

64146. R55306
   Acetylpyruvate + Vanillylamine <=> 4-Hydroxy-3-methoxy-benzaldehyde + 2-Amino-4-oxopentanoic acid

64147. R55315
   2-Amino-4-oxopentanoic acid + Vanillylamine <=> 4-Hydroxy-3-methoxy-benzaldehyde + (2R,4S)-2,4-Diaminopentanoate

64148. R55387
   (2R,4S)-2,4-Diaminopentanoate + 5-Hydroxyindoleacetaldehyde <=> Serotonin + 2-Amino-4-oxopentanoic acid

64149. R55375
   Serotonin + Acetylpyruvate <=> 2-Amino-4-oxopentanoic acid + 5-Hydroxyindoleacetaldehyde

64150. R55492
   Oxomalonate + 2-Amino-4-oxopentanoic acid <=> Aminomalonate + Acetylpyruvate

64151. R55585
   L-Norleucine + Acetylpyruvate <=> 2-Oxohexanoic acid + 2-Amino-4-oxopentanoic acid

64152. R55501
   Oxomalonate + (2R,4S)-2,4-Diaminopentanoate <=> Aminomalonate + 2-Amino-4-oxopentanoic acid

64153. R55594
   2-Oxohexanoic acid + (2R,4S)-2,4-Diaminopentanoate <=> L-Norleucine + 2-Amino-4-oxopentanoic acid

64154. R55531
   L-Norleucine + 2-Oxo-10-methylthiodecanoic acid <=> 2-Oxohexanoic acid + Hexahomomethionine

64155. R54656
   3-Aminopropane-1,2-diol + 2-Oxo-10-methylthiodecanoic acid <=> D-Glyceraldehyde + Hexahomomethionine

64156. R54761
   Phenethylamine + 2-Oxo-10-methylthiodecanoic acid <=> Phenylacetaldehyde + Hexahomomethionine

64157. R54864
   3-Sulfino-L-alanine + 2-Oxo-10-methylthiodecanoic acid <=> 3-Sulfinylpyruvate + Hexahomomethionine

64158. R54964
   5-Hydroxy-L-tryptophan + 2-Oxo-10-methylthiodecanoic acid <=> 5-Hydroxyindolepyruvate + Hexahomomethionine

64159. R55060
   4-Methylene-L-glutamate + 2-Oxo-10-methylthiodecanoic acid <=> 4-Methylene-2-oxoglutarate + Hexahomomethionine

64160. R55155
   LL-2,6-Diaminoheptanedioate + 2-Oxo-10-methylthiodecanoic acid <=> L-2-Amino-6-oxoheptanedioate + Hexahomomethionine

64161. R55249
   Vanillylamine + 2-Oxo-10-methylthiodecanoic acid <=> 4-Hydroxy-3-methoxy-benzaldehyde + Hexahomomethionine

64162. R55348
   Serotonin + 2-Oxo-10-methylthiodecanoic acid <=> 5-Hydroxyindoleacetaldehyde + Hexahomomethionine

64163. R55437
   Oxomalonate + Hexahomomethionine <=> Aminomalonate + 2-Oxo-10-methylthiodecanoic acid

64164. R55627
   Cephalosporin C + 2-Oxo-10-methylthiodecanoic acid <=> (7R)-7-(5-Carboxy-5-oxopentanoyl)aminocephalosporinate + Hexahomomethionine

64165. R55719
   Aromatic oxo acid + Hexahomomethionine <=> Aromatic amino acid + 2-Oxo-10-methylthiodecanoic acid

64166. R55813
   1,3-Diaminopropane + 2-Oxo-10-methylthiodecanoic acid <=> 3-Aminopropanal + Hexahomomethionine

64167. R55900
   O-Phospho-L-serine + 2-Oxo-10-methylthiodecanoic acid <=> 3-Phosphonooxypyruvate + Hexahomomethionine

64168. R55986
   7,8-Diaminononanoate + 2-Oxo-10-methylthiodecanoic acid <=> 8-Amino-7-oxononanoate + Hexahomomethionine

64169. R56071
   3,5-Diiodo-L-tyrosine + 2-Oxo-10-methylthiodecanoic acid <=> 3,5-Diiodo-4-hydroxyphenylpyruvate + Hexahomomethionine

64170. R54791
   3,5-Diiodo-4-hydroxyphenylpyruvate + Phenethylamine <=> Phenylacetaldehyde + 3,5-Diiodo-L-tyrosine

64171. R53775
   2,5-Dioxopentanoate + Phenethylamine <=> Phenylacetaldehyde + 5-Amino-2-oxopentanoic acid

64172. R54114
   L-Aspartate 4-semialdehyde + Phenethylamine <=> Phenylacetaldehyde + L-2,4-Diaminobutanoate

64173. R54082
   L-Aspartate 4-semialdehyde + 3-Methylbutanamine <=> L-2,4-Diaminobutanoate + 3-Methylbutanal

64174. R54083
   L-Aspartate 4-semialdehyde + N-Acetylputrescine <=> L-2,4-Diaminobutanoate + N4-Acetylaminobutanal

64175. R54084
   L-Aspartate 4-semialdehyde + N-Methylputrescine <=> L-2,4-Diaminobutanoate + 4-Methylaminobutanal

64176. R54087
   L-2,4-Diaminobutanoate + 4-(2-Amino-3-hydroxyphenyl)-2,4-dioxobutanoate <=> L-Aspartate 4-semialdehyde + 3-Hydroxykynurenine

64177. R54205
   Tyramine + 4-(2-Amino-3-hydroxyphenyl)-2,4-dioxobutanoate <=> 3-Hydroxykynurenine + 4-Hydroxyphenylacetaldehyde

64178. R54309
   3-Hydroxykynurenine + 3-Sulfopyruvate <=> L-Cysteate + 4-(2-Amino-3-hydroxyphenyl)-2,4-dioxobutanoate

64179. R54515
   L-Noradrenaline + 4-(2-Amino-3-hydroxyphenyl)-2,4-dioxobutanoate <=> 3-Hydroxykynurenine + 3,4-Dihydroxymandelaldehyde

64180. R54615
   4-Aminobutyraldehyde + 4-(2-Amino-3-hydroxyphenyl)-2,4-dioxobutanoate <=> 3-Hydroxykynurenine + Succinic aldehyde

64181. R54598
   4-Aminobutyraldehyde + 2-Dehydro-D-galactonate <=> 2-Amino-2-deoxy-D-gluconate + Succinic aldehyde

64182. R54600
   (3R)-beta-Leucine + Succinic aldehyde <=> 4-Aminobutyraldehyde + beta-Ketoisocaproate

64183. R54189
   (3R)-beta-Leucine + 4-Hydroxyphenylacetaldehyde <=> Tyramine + beta-Ketoisocaproate

64184. R54293
   (3R)-beta-Leucine + 3-Sulfopyruvate <=> L-Cysteate + beta-Ketoisocaproate

64185. R54500
   (3R)-beta-Leucine + 3,4-Dihydroxymandelaldehyde <=> L-Noradrenaline + beta-Ketoisocaproate

64186. R54705
   D-Glyceraldehyde + (3R)-beta-Leucine <=> beta-Ketoisocaproate + 3-Aminopropane-1,2-diol

64187. R54810
   Phenylacetaldehyde + (3R)-beta-Leucine <=> beta-Ketoisocaproate + Phenethylamine

64188. R54907
   3-Sulfino-L-alanine + beta-Ketoisocaproate <=> (3R)-beta-Leucine + 3-Sulfinylpyruvate

64189. R55007
   (3R)-beta-Leucine + 5-Hydroxyindolepyruvate <=> 5-Hydroxy-L-tryptophan + beta-Ketoisocaproate

64190. R55103
   (3R)-beta-Leucine + 4-Methylene-2-oxoglutarate <=> 4-Methylene-L-glutamate + beta-Ketoisocaproate

64191. R55198
   (3R)-beta-Leucine + L-2-Amino-6-oxoheptanedioate <=> LL-2,6-Diaminoheptanedioate + beta-Ketoisocaproate

64192. R55294
   beta-Ketoisocaproate + Vanillylamine <=> 4-Hydroxy-3-methoxy-benzaldehyde + (3R)-beta-Leucine

64193. R55390
   (3R)-beta-Leucine + 5-Hydroxyindoleacetaldehyde <=> Serotonin + beta-Ketoisocaproate

64194. R55480
   Oxomalonate + (3R)-beta-Leucine <=> Aminomalonate + beta-Ketoisocaproate

64195. R55573
   2-Oxohexanoic acid + (3R)-beta-Leucine <=> L-Norleucine + beta-Ketoisocaproate

64196. R55533
   2-Oxohexanoic acid + Ethylendiamine dihydroiodide <=> L-Norleucine + Aminoacetaldehyde

64197. R55538
   2-Oxohexanoic acid + Demethylphosphinothricin <=> L-Norleucine + Deamino-alpha-keto-demethylphosphinothricin

64198. R55355
   Serotonin + Deamino-alpha-keto-demethylphosphinothricin <=> 5-Hydroxyindoleacetaldehyde + Demethylphosphinothricin

64199. R55444
   Oxomalonate + Demethylphosphinothricin <=> Aminomalonate + Deamino-alpha-keto-demethylphosphinothricin

64200. R55634
   Cephalosporin C + Deamino-alpha-keto-demethylphosphinothricin <=> (7R)-7-(5-Carboxy-5-oxopentanoyl)aminocephalosporinate + Demethylphosphinothricin

64201. R55726
   Aromatic oxo acid + Demethylphosphinothricin <=> Aromatic amino acid + Deamino-alpha-keto-demethylphosphinothricin

64202. R55820
   1,3-Diaminopropane + Deamino-alpha-keto-demethylphosphinothricin <=> 3-Aminopropanal + Demethylphosphinothricin

64203. R55907
   O-Phospho-L-serine + Deamino-alpha-keto-demethylphosphinothricin <=> 3-Phosphonooxypyruvate + Demethylphosphinothricin

64204. R55993
   7,8-Diaminononanoate + Deamino-alpha-keto-demethylphosphinothricin <=> 8-Amino-7-oxononanoate + Demethylphosphinothricin

64205. R56078
   3,5-Diiodo-L-tyrosine + Deamino-alpha-keto-demethylphosphinothricin <=> 3,5-Diiodo-4-hydroxyphenylpyruvate + Demethylphosphinothricin

64206. R54888
   3-Sulfino-L-alanine + 3,5-Diiodo-4-hydroxyphenylpyruvate <=> 3,5-Diiodo-L-tyrosine + 3-Sulfinylpyruvate

64207. R54209
   Tyramine + 3-Sulfinylpyruvate <=> 3-Sulfino-L-alanine + 4-Hydroxyphenylacetaldehyde

64208. R54187
   Tyramine + 2-Dehydro-D-galactonate <=> 2-Amino-2-deoxy-D-gluconate + 4-Hydroxyphenylacetaldehyde

64209. R54094
   L-2,4-Diaminobutanoate + 2-Dehydro-D-galactonate <=> L-Aspartate 4-semialdehyde + 2-Amino-2-deoxy-D-gluconate

64210. R54291
   L-Cysteate + 2-Dehydro-D-galactonate <=> 2-Amino-2-deoxy-D-gluconate + 3-Sulfopyruvate

64211. R54498
   L-Noradrenaline + 2-Dehydro-D-galactonate <=> 2-Amino-2-deoxy-D-gluconate + 3,4-Dihydroxymandelaldehyde

64212. R54713
   2-Dehydro-D-galactonate + 3-Aminopropane-1,2-diol <=> D-Glyceraldehyde + 2-Amino-2-deoxy-D-gluconate

64213. R54818
   2-Dehydro-D-galactonate + Phenethylamine <=> Phenylacetaldehyde + 2-Amino-2-deoxy-D-gluconate

64214. R54905
   3-Sulfino-L-alanine + 2-Dehydro-D-galactonate <=> 2-Amino-2-deoxy-D-gluconate + 3-Sulfinylpyruvate

64215. R55005
   5-Hydroxy-L-tryptophan + 2-Dehydro-D-galactonate <=> 2-Amino-2-deoxy-D-gluconate + 5-Hydroxyindolepyruvate

64216. R55101
   4-Methylene-L-glutamate + 2-Dehydro-D-galactonate <=> 2-Amino-2-deoxy-D-gluconate + 4-Methylene-2-oxoglutarate

64217. R55196
   LL-2,6-Diaminoheptanedioate + 2-Dehydro-D-galactonate <=> 2-Amino-2-deoxy-D-gluconate + L-2-Amino-6-oxoheptanedioate

64218. R55302
   2-Dehydro-D-galactonate + Vanillylamine <=> 4-Hydroxy-3-methoxy-benzaldehyde + 2-Amino-2-deoxy-D-gluconate

64219. R55388
   Serotonin + 2-Dehydro-D-galactonate <=> 2-Amino-2-deoxy-D-gluconate + 5-Hydroxyindoleacetaldehyde

64220. R55488
   Oxomalonate + 2-Amino-2-deoxy-D-gluconate <=> Aminomalonate + 2-Dehydro-D-galactonate

64221. R55581
   L-Norleucine + 2-Dehydro-D-galactonate <=> 2-Oxohexanoic acid + 2-Amino-2-deoxy-D-gluconate

64222. R55665
   Cephalosporin C + 2-Dehydro-D-galactonate <=> 2-Amino-2-deoxy-D-gluconate + (7R)-7-(5-Carboxy-5-oxopentanoyl)aminocephalosporinate

64223. R55767
   Aromatic oxo acid + 2-Amino-2-deoxy-D-gluconate <=> Aromatic amino acid + 2-Dehydro-D-galactonate

64224. R55850
   1,3-Diaminopropane + 2-Dehydro-D-galactonate <=> 2-Amino-2-deoxy-D-gluconate + 3-Aminopropanal

64225. R55936
   O-Phospho-L-serine + 2-Dehydro-D-galactonate <=> 3-Phosphonooxypyruvate + 2-Amino-2-deoxy-D-gluconate

64226. R54289
   O-Phospho-L-serine + 3-Sulfopyruvate <=> L-Cysteate + 3-Phosphonooxypyruvate

64227. R54496
   L-Noradrenaline + 3-Phosphonooxypyruvate <=> O-Phospho-L-serine + 3,4-Dihydroxymandelaldehyde

64228. R54472
   3,4-Dihydroxymandelaldehyde + Vanillylamine <=> L-Noradrenaline + 4-Hydroxy-3-methoxy-benzaldehyde

64229. R54473
   L-Noradrenaline + D-Glyceraldehyde <=> 3,4-Dihydroxymandelaldehyde + 3-Aminopropane-1,2-diol

64230. R54474
   L-Noradrenaline + Phenylacetaldehyde <=> Phenethylamine + 3,4-Dihydroxymandelaldehyde

64231. R54267
   Phenethylamine + 3-Sulfopyruvate <=> L-Cysteate + Phenylacetaldehyde

64232. R54237
   L-Cysteate + Glyoxal <=> 3-Sulfopyruvate + Aminoacetaldehyde

64233. R54243
   L-Cysteate + Hydroxypyruvaldehyde phosphate <=> 3-Sulfopyruvate + 3-Amino-2-oxopropyl phosphate

64234. R54246
   L-Cysteate + Pyruvophenone <=> 3-Sulfopyruvate + D-Cathinone

64235. R54255
   L-Cysteate + Methylselenopyruvate <=> 3-Sulfopyruvate + Se-Methyl-L-selenocysteine

64236. R54266
   3-Sulfopyruvate + 3-Aminopropane-1,2-diol <=> L-Cysteate + D-Glyceraldehyde

64237. R54269
   L-Cysteate + Oxomalonate <=> Aminomalonate + 3-Sulfopyruvate

64238. R54270
   L-Cysteate + Aromatic oxo acid <=> Aromatic amino acid + 3-Sulfopyruvate

64239. R54271
   7,8-Diaminononanoate + 3-Sulfopyruvate <=> L-Cysteate + 8-Amino-7-oxononanoate

64240. R54280
   3-Sulfopyruvate + 2-Amino-3-phosphonopropanoate <=> L-Cysteate + 3-Phosphonopyruvate

64241. R54120
   3-Phosphonopyruvate + L-2,4-Diaminobutanoate <=> L-Aspartate 4-semialdehyde + 2-Amino-3-phosphonopropanoate

64242. R54090
   L-Aspartate 4-semialdehyde + N2-Succinyl-L-ornithine <=> L-2,4-Diaminobutanoate + N-Succinyl-L-glutamate 5-semialdehyde

64243. R54091
   L-2,4-Diaminobutanoate + Methyloxaloacetate <=> L-Aspartate 4-semialdehyde + L-threo-3-Methylaspartate

64244. R53727
   5-Amino-2-oxopentanoic acid + Methyloxaloacetate <=> 2,5-Dioxopentanoate + L-threo-3-Methylaspartate

64245. R54219
   Tyramine + Methyloxaloacetate <=> L-threo-3-Methylaspartate + 4-Hydroxyphenylacetaldehyde

64246. R54322
   L-Cysteate + Methyloxaloacetate <=> L-threo-3-Methylaspartate + 3-Sulfopyruvate

64247. R54528
   L-Noradrenaline + Methyloxaloacetate <=> L-threo-3-Methylaspartate + 3,4-Dihydroxymandelaldehyde

64248. R54628
   4-Aminobutyraldehyde + Methyloxaloacetate <=> L-threo-3-Methylaspartate + Succinic aldehyde

64249. R54601
   4-Aminobutyraldehyde + Peptidyl-allysyl-peptide <=> Peptidyl-L-lysyl-peptide + Succinic aldehyde

64250. R54602
   4-Aminobutyraldehyde + L-2-Amino-6-oxoheptanedioate <=> LL-2,6-Diaminoheptanedioate + Succinic aldehyde

64251. R54604
   Dopamine + Succinic aldehyde <=> 4-Aminobutyraldehyde + 3,4-Dihydroxyphenylacetaldehyde

64252. R54193
   Tyramine + 3,4-Dihydroxyphenylacetaldehyde <=> Dopamine + 4-Hydroxyphenylacetaldehyde

64253. R54297
   Dopamine + 3-Sulfopyruvate <=> L-Cysteate + 3,4-Dihydroxyphenylacetaldehyde

64254. R54504
   L-Noradrenaline + 3,4-Dihydroxyphenylacetaldehyde <=> Dopamine + 3,4-Dihydroxymandelaldehyde

64255. R54714
   D-Glyceraldehyde + Dopamine <=> 3,4-Dihydroxyphenylacetaldehyde + 3-Aminopropane-1,2-diol

64256. R54819
   Phenylacetaldehyde + Dopamine <=> 3,4-Dihydroxyphenylacetaldehyde + Phenethylamine

64257. R54911
   3-Sulfino-L-alanine + 3,4-Dihydroxyphenylacetaldehyde <=> Dopamine + 3-Sulfinylpyruvate

64258. R55011
   Dopamine + 5-Hydroxyindolepyruvate <=> 5-Hydroxy-L-tryptophan + 3,4-Dihydroxyphenylacetaldehyde

64259. R55107
   Dopamine + 4-Methylene-2-oxoglutarate <=> 4-Methylene-L-glutamate + 3,4-Dihydroxyphenylacetaldehyde

64260. R55201
   Dopamine + L-2-Amino-6-oxoheptanedioate <=> LL-2,6-Diaminoheptanedioate + 3,4-Dihydroxyphenylacetaldehyde

64261. R55303
   3,4-Dihydroxyphenylacetaldehyde + Vanillylamine <=> 4-Hydroxy-3-methoxy-benzaldehyde + Dopamine

64262. R55393
   Dopamine + 5-Hydroxyindoleacetaldehyde <=> Serotonin + 3,4-Dihydroxyphenylacetaldehyde

64263. R55489
   Oxomalonate + Dopamine <=> Aminomalonate + 3,4-Dihydroxyphenylacetaldehyde

64264. R55582
   2-Oxohexanoic acid + Dopamine <=> L-Norleucine + 3,4-Dihydroxyphenylacetaldehyde

64265. R55541
   2-Oxohexanoic acid + LysW-gamma-L-lysine <=> L-Norleucine + LysW-gamma-L-alpha-aminoadipate 6-semialdehyde

64266. R55545
   2-Oxohexanoic acid + L-beta-Phenylalanine <=> L-Norleucine + 3-Oxo-3-phenylpropanoate

64267. R55546
   L-Norleucine + (3S)-2-Oxo-3-phenylbutanoate <=> 2-Oxohexanoic acid + (2S,3S)-3-Methylphenylalanine

64268. R54671
   3-Aminopropane-1,2-diol + (3S)-2-Oxo-3-phenylbutanoate <=> D-Glyceraldehyde + (2S,3S)-3-Methylphenylalanine

64269. R54776
   Phenethylamine + (3S)-2-Oxo-3-phenylbutanoate <=> Phenylacetaldehyde + (2S,3S)-3-Methylphenylalanine

64270. R54878
   3-Sulfino-L-alanine + (3S)-2-Oxo-3-phenylbutanoate <=> 3-Sulfinylpyruvate + (2S,3S)-3-Methylphenylalanine

64271. R54978
   5-Hydroxyindolepyruvate + (2S,3S)-3-Methylphenylalanine <=> 5-Hydroxy-L-tryptophan + (3S)-2-Oxo-3-phenylbutanoate

64272. R55074
   4-Methylene-2-oxoglutarate + (2S,3S)-3-Methylphenylalanine <=> 4-Methylene-L-glutamate + (3S)-2-Oxo-3-phenylbutanoate

64273. R55169
   L-2-Amino-6-oxoheptanedioate + (2S,3S)-3-Methylphenylalanine <=> LL-2,6-Diaminoheptanedioate + (3S)-2-Oxo-3-phenylbutanoate

64274. R55264
   Vanillylamine + (3S)-2-Oxo-3-phenylbutanoate <=> 4-Hydroxy-3-methoxy-benzaldehyde + (2S,3S)-3-Methylphenylalanine

64275. R55362
   Serotonin + (3S)-2-Oxo-3-phenylbutanoate <=> 5-Hydroxyindoleacetaldehyde + (2S,3S)-3-Methylphenylalanine

64276. R55452
   Oxomalonate + (2S,3S)-3-Methylphenylalanine <=> Aminomalonate + (3S)-2-Oxo-3-phenylbutanoate

64277. R55641
   Cephalosporin C + (3S)-2-Oxo-3-phenylbutanoate <=> (7R)-7-(5-Carboxy-5-oxopentanoyl)aminocephalosporinate + (2S,3S)-3-Methylphenylalanine

64278. R55734
   Aromatic oxo acid + (2S,3S)-3-Methylphenylalanine <=> Aromatic amino acid + (3S)-2-Oxo-3-phenylbutanoate

64279. R55827
   1,3-Diaminopropane + (3S)-2-Oxo-3-phenylbutanoate <=> 3-Aminopropanal + (2S,3S)-3-Methylphenylalanine

64280. R55914
   O-Phospho-L-serine + (3S)-2-Oxo-3-phenylbutanoate <=> 3-Phosphonooxypyruvate + (2S,3S)-3-Methylphenylalanine

64281. R56000
   7,8-Diaminononanoate + (3S)-2-Oxo-3-phenylbutanoate <=> 8-Amino-7-oxononanoate + (2S,3S)-3-Methylphenylalanine

64282. R56085
   3,5-Diiodo-4-hydroxyphenylpyruvate + (2S,3S)-3-Methylphenylalanine <=> 3,5-Diiodo-L-tyrosine + (3S)-2-Oxo-3-phenylbutanoate

64283. R56256
   4-Hydroxy-2-oxoglutarate + (2S,3S)-3-Methylphenylalanine <=> 4-Hydroxy-L-glutamate + (3S)-2-Oxo-3-phenylbutanoate

64284. R56352
   (3S,5S)-3,5-Diaminohexanoate + (3S)-2-Oxo-3-phenylbutanoate <=> (S)-5-Amino-3-oxohexanoic acid + (2S,3S)-3-Methylphenylalanine

64285. R56430
   6-Phospho-D-glucosaminate + (3S)-2-Oxo-3-phenylbutanoate <=> 6-Phospho-2-dehydro-D-gluconate + (2S,3S)-3-Methylphenylalanine

64286. R56424
   6-Phospho-2-dehydro-D-gluconate + Butylamine <=> Methyl ethyl ketone + 6-Phospho-D-glucosaminate

64287. R56425
   6-Phospho-2-dehydro-D-gluconate + L-Phenylglycine <=> alpha-Oxo-benzeneacetic acid + 6-Phospho-D-glucosaminate

64288. R56426
   6-Phospho-2-dehydro-D-gluconate + LysW-gamma-L-lysine <=> LysW-gamma-L-alpha-aminoadipate 6-semialdehyde + 6-Phospho-D-glucosaminate

64289. R54666
   D-Glyceraldehyde + LysW-gamma-L-lysine <=> 3-Aminopropane-1,2-diol + LysW-gamma-L-alpha-aminoadipate 6-semialdehyde

64290. R54771
   Phenylacetaldehyde + LysW-gamma-L-lysine <=> Phenethylamine + LysW-gamma-L-alpha-aminoadipate 6-semialdehyde

64291. R54874
   3-Sulfino-L-alanine + LysW-gamma-L-alpha-aminoadipate 6-semialdehyde <=> 3-Sulfinylpyruvate + LysW-gamma-L-lysine

64292. R54974
   5-Hydroxy-L-tryptophan + LysW-gamma-L-alpha-aminoadipate 6-semialdehyde <=> 5-Hydroxyindolepyruvate + LysW-gamma-L-lysine

64293. R55070
   4-Methylene-L-glutamate + LysW-gamma-L-alpha-aminoadipate 6-semialdehyde <=> 4-Methylene-2-oxoglutarate + LysW-gamma-L-lysine

64294. R55165
   LL-2,6-Diaminoheptanedioate + LysW-gamma-L-alpha-aminoadipate 6-semialdehyde <=> L-2-Amino-6-oxoheptanedioate + LysW-gamma-L-lysine

64295. R55259
   4-Hydroxy-3-methoxy-benzaldehyde + LysW-gamma-L-lysine <=> Vanillylamine + LysW-gamma-L-alpha-aminoadipate 6-semialdehyde

64296. R54651
   D-Glyceraldehyde + Vanillylamine <=> 4-Hydroxy-3-methoxy-benzaldehyde + 3-Aminopropane-1,2-diol

64297. R54435
   Methylglyoxal + 3-Aminopropane-1,2-diol <=> D-Glyceraldehyde + Aminoacetone

64298. R54426
   Methylglyoxal + Phenethylamine <=> Phenylacetaldehyde + Aminoacetone

64299. R54427
   Methylglyoxal + 3-Methoxytyramine <=> Aminoacetone + 3-Methoxy-4-hydroxyphenylacetaldehyde

64300. R54428
   Methylglyoxal + L-Normetanephrine <=> Aminoacetone + 3-Methoxy-4-hydroxyphenylglycolaldehyde

64301. R54430
   Methylglyoxal + Se-Methyl-L-selenocysteine <=> Aminoacetone + Methylselenopyruvate

64302. R54118
   L-Aspartate 4-semialdehyde + Se-Methyl-L-selenocysteine <=> L-2,4-Diaminobutanoate + Methylselenopyruvate

64303. R54737
   D-Glyceraldehyde + Se-Methyl-L-selenocysteine <=> 3-Aminopropane-1,2-diol + Methylselenopyruvate

64304. R54841
   Phenylacetaldehyde + Se-Methyl-L-selenocysteine <=> Phenethylamine + Methylselenopyruvate

64305. R54872
   3-Sulfino-L-alanine + Methylselenopyruvate <=> 3-Sulfinylpyruvate + Se-Methyl-L-selenocysteine

64306. R54313
   L-Cysteate + 3-Sulfinylpyruvate <=> 3-Sulfino-L-alanine + 3-Sulfopyruvate

64307. R54284
   L-Cysteate + 2-Hydroxy-3-oxosuccinate <=> erythro-3-Hydroxy-Ls-aspartate + 3-Sulfopyruvate

64308. R53763
   5-Amino-2-oxopentanoic acid + 2-Hydroxy-3-oxosuccinate <=> 2,5-Dioxopentanoate + erythro-3-Hydroxy-Ls-aspartate

64309. R54108
   L-2,4-Diaminobutanoate + 2-Hydroxy-3-oxosuccinate <=> L-Aspartate 4-semialdehyde + erythro-3-Hydroxy-Ls-aspartate

64310. R54491
   L-Noradrenaline + 2-Hydroxy-3-oxosuccinate <=> erythro-3-Hydroxy-Ls-aspartate + 3,4-Dihydroxymandelaldehyde

64311. R54727
   2-Hydroxy-3-oxosuccinate + 3-Aminopropane-1,2-diol <=> D-Glyceraldehyde + erythro-3-Hydroxy-Ls-aspartate

64312. R54832
   2-Hydroxy-3-oxosuccinate + Phenethylamine <=> Phenylacetaldehyde + erythro-3-Hydroxy-Ls-aspartate

64313. R54898
   3-Sulfino-L-alanine + 2-Hydroxy-3-oxosuccinate <=> erythro-3-Hydroxy-Ls-aspartate + 3-Sulfinylpyruvate

64314. R54998
   5-Hydroxy-L-tryptophan + 2-Hydroxy-3-oxosuccinate <=> erythro-3-Hydroxy-Ls-aspartate + 5-Hydroxyindolepyruvate

64315. R55094
   4-Methylene-L-glutamate + 2-Hydroxy-3-oxosuccinate <=> erythro-3-Hydroxy-Ls-aspartate + 4-Methylene-2-oxoglutarate

64316. R55189
   LL-2,6-Diaminoheptanedioate + 2-Hydroxy-3-oxosuccinate <=> L-2-Amino-6-oxoheptanedioate + erythro-3-Hydroxy-Ls-aspartate

64317. R54502
   L-Noradrenaline + L-2-Amino-6-oxoheptanedioate <=> LL-2,6-Diaminoheptanedioate + 3,4-Dihydroxymandelaldehyde

64318. R54476
   L-Noradrenaline + Oxomalonate <=> Aminomalonate + 3,4-Dihydroxymandelaldehyde

64319. R54477
   L-Noradrenaline + Aromatic oxo acid <=> Aromatic amino acid + 3,4-Dihydroxymandelaldehyde

64320. R54478
   7,8-Diaminononanoate + 3,4-Dihydroxymandelaldehyde <=> L-Noradrenaline + 8-Amino-7-oxononanoate

64321. R54487
   L-Noradrenaline + 3-Phosphonopyruvate <=> 3,4-Dihydroxymandelaldehyde + 2-Amino-3-phosphonopropanoate

64322. R54501
   L-Noradrenaline + Peptidyl-allysyl-peptide <=> Peptidyl-L-lysyl-peptide + 3,4-Dihydroxymandelaldehyde

64323. R53753
   2,5-Dioxopentanoate + Peptidyl-L-lysyl-peptide <=> 5-Amino-2-oxopentanoic acid + Peptidyl-allysyl-peptide

64324. R54103
   L-Aspartate 4-semialdehyde + Peptidyl-L-lysyl-peptide <=> L-2,4-Diaminobutanoate + Peptidyl-allysyl-peptide

64325. R54096
   L-2,4-Diaminobutanoate + 3,5-Dibromo-4-hydroxyphenylpyruvate <=> L-Aspartate 4-semialdehyde + 3,5-Dibromo-L-tyrosine

64326. R54195
   Tyramine + 3,5-Dibromo-4-hydroxyphenylpyruvate <=> 3,5-Dibromo-L-tyrosine + 4-Hydroxyphenylacetaldehyde

64327. R54299
   3,5-Dibromo-L-tyrosine + 3-Sulfopyruvate <=> L-Cysteate + 3,5-Dibromo-4-hydroxyphenylpyruvate

64328. R54506
   L-Noradrenaline + 3,5-Dibromo-4-hydroxyphenylpyruvate <=> 3,5-Dibromo-L-tyrosine + 3,4-Dihydroxymandelaldehyde

64329. R54606
   4-Aminobutyraldehyde + 3,5-Dibromo-4-hydroxyphenylpyruvate <=> 3,5-Dibromo-L-tyrosine + Succinic aldehyde

64330. R54605
   4-Aminobutyraldehyde + S-(4-Bromophenyl)-mercaptopyruvate <=> S-(4-Bromophenyl)-L-cysteine + Succinic aldehyde

64331. R54607
   4-Aminobutyraldehyde + 3,5-Dinitro-4-hydroxyphenylpyruvate <=> 3,5-Dinitro-L-tyrosine + Succinic aldehyde

64332. R54608
   4-Aminobutyraldehyde + 3,5-Dichloro-4-hydroxyphenylpyruvate <=> 3,5-Dichloro-L-tyrosine + Succinic aldehyde

64333. R54609
   4-Aminobutyraldehyde + N-Succinyl-2-L-amino-6-oxoheptanedioate <=> N-Succinyl-LL-2,6-diaminoheptanedioate + Succinic aldehyde

64334. R54610
   4-Aminobutyraldehyde + (7R)-7-(5-Carboxy-5-oxopentanoyl)aminocephalosporinate <=> Cephalosporin C + Succinic aldehyde

64335. R54611
   4-Aminobutyraldehyde + 2-Aminomalonate semialdehyde <=> 3-Amino-L-alanine + Succinic aldehyde

64336. R54612
   4-Aminobutyraldehyde + N-Acetyl-L-2-amino-6-oxopimelate <=> N6-Acetyl-LL-2,6-diaminoheptanedioate + Succinic aldehyde

64337. R54613
   3-Methoxytyramine + Succinic aldehyde <=> 4-Aminobutyraldehyde + 3-Methoxy-4-hydroxyphenylacetaldehyde

64338. R54203
   Tyramine + 3-Methoxy-4-hydroxyphenylacetaldehyde <=> 4-Hydroxyphenylacetaldehyde + 3-Methoxytyramine

64339. R54190
   Tyramine + Peptidyl-allysyl-peptide <=> Peptidyl-L-lysyl-peptide + 4-Hydroxyphenylacetaldehyde

64340. R54294
   L-Cysteate + Peptidyl-allysyl-peptide <=> Peptidyl-L-lysyl-peptide + 3-Sulfopyruvate

64341. R54722
   D-Glyceraldehyde + Peptidyl-L-lysyl-peptide <=> Peptidyl-allysyl-peptide + 3-Aminopropane-1,2-diol

64342. R54827
   Phenylacetaldehyde + Peptidyl-L-lysyl-peptide <=> Peptidyl-allysyl-peptide + Phenethylamine

64343. R54908
   3-Sulfino-L-alanine + Peptidyl-allysyl-peptide <=> Peptidyl-L-lysyl-peptide + 3-Sulfinylpyruvate

64344. R55008
   5-Hydroxy-L-tryptophan + Peptidyl-allysyl-peptide <=> Peptidyl-L-lysyl-peptide + 5-Hydroxyindolepyruvate

64345. R55104
   4-Methylene-L-glutamate + Peptidyl-allysyl-peptide <=> Peptidyl-L-lysyl-peptide + 4-Methylene-2-oxoglutarate

64346. R55199
   LL-2,6-Diaminoheptanedioate + Peptidyl-allysyl-peptide <=> Peptidyl-L-lysyl-peptide + L-2-Amino-6-oxoheptanedioate

64347. R55311
   4-Hydroxy-3-methoxy-benzaldehyde + Peptidyl-L-lysyl-peptide <=> Peptidyl-allysyl-peptide + Vanillylamine

64348. R54756
   Phenylacetaldehyde + Vanillylamine <=> 4-Hydroxy-3-methoxy-benzaldehyde + Phenethylamine

64349. R54733
   Phenylacetaldehyde + 3-Aminopropane-1,2-diol <=> D-Glyceraldehyde + Phenethylamine

64350. R54758
   Phenylacetaldehyde + beta-Phenylalanoyl-CoA <=> Phenethylamine + Benzoyl acetyl-CoA

64351. R54763
   Phenylacetaldehyde + Ethylendiamine dihydroiodide <=> Phenethylamine + Aminoacetaldehyde

64352. R54775
   Phenylacetaldehyde + L-beta-Phenylalanine <=> Phenethylamine + 3-Oxo-3-phenylpropanoate

64353. R54779
   Phenylacetaldehyde + 3-Sulfino-L-alanine <=> Phenethylamine + 3-Sulfinylpyruvate

64354. R54780
   L-2-Amino-6-oxoheptanedioate + Phenethylamine <=> Phenylacetaldehyde + LL-2,6-Diaminoheptanedioate

64355. R54781
   Phenethylamine + 5-Hydroxyindolepyruvate <=> Phenylacetaldehyde + 5-Hydroxy-L-tryptophan

64356. R54782
   Phenethylamine + 4-Methylene-2-oxoglutarate <=> Phenylacetaldehyde + 4-Methylene-L-glutamate

64357. R54783
   Phenylacetaldehyde + Serotonin <=> Phenethylamine + 5-Hydroxyindoleacetaldehyde

64358. R54784
   (7R)-7-(5-Carboxy-5-oxopentanoyl)aminocephalosporinate + Phenethylamine <=> Phenylacetaldehyde + Cephalosporin C

64359. R54785
   3-Phosphonooxypyruvate + Phenethylamine <=> Phenylacetaldehyde + O-Phospho-L-serine

64360. R54786
   Phenylacetaldehyde + Aromatic amino acid <=> Aromatic oxo acid + Phenethylamine

64361. R54787
   Oxomalonate + Phenethylamine <=> Phenylacetaldehyde + Aminomalonate

64362. R54788
   Phenylacetaldehyde + 1,3-Diaminopropane <=> Phenethylamine + 3-Aminopropanal

64363. R54790
   Phenylacetaldehyde + 7,8-Diaminononanoate <=> 8-Amino-7-oxononanoate + Phenethylamine

64364. R54793
   Phenethylamine + 2-Oxopentanoic acid <=> Phenylacetaldehyde + D-Norvaline

64365. R54688
   3-Aminopropane-1,2-diol + 2-Oxopentanoic acid <=> D-Glyceraldehyde + D-Norvaline

64366. R54939
   3-Sulfino-L-alanine + 2-Oxopentanoic acid <=> D-Norvaline + 3-Sulfinylpyruvate

64367. R55038
   D-Norvaline + 5-Hydroxyindolepyruvate <=> 5-Hydroxy-L-tryptophan + 2-Oxopentanoic acid

64368. R55133
   D-Norvaline + 4-Methylene-2-oxoglutarate <=> 4-Methylene-L-glutamate + 2-Oxopentanoic acid

64369. R55227
   D-Norvaline + L-2-Amino-6-oxoheptanedioate <=> LL-2,6-Diaminoheptanedioate + 2-Oxopentanoic acid

64370. R55277
   2-Oxopentanoic acid + Vanillylamine <=> 4-Hydroxy-3-methoxy-benzaldehyde + D-Norvaline

64371. R55418
   Serotonin + 2-Oxopentanoic acid <=> D-Norvaline + 5-Hydroxyindoleacetaldehyde

64372. R55463
   Oxomalonate + D-Norvaline <=> Aminomalonate + 2-Oxopentanoic acid

64373. R55557
   2-Oxohexanoic acid + D-Norvaline <=> L-Norleucine + 2-Oxopentanoic acid

64374. R55548
   2-Oxohexanoic acid + LysW-L-ornithine <=> L-Norleucine + LysW-L-glutamate 5-semialdehyde

64375. R55549
   2-Oxohexanoic acid + Cephalosporin C <=> L-Norleucine + (7R)-7-(5-Carboxy-5-oxopentanoyl)aminocephalosporinate

64376. R55550
   2-Oxohexanoic acid + O-Phospho-L-serine <=> L-Norleucine + 3-Phosphonooxypyruvate

64377. R55551
   2-Oxohexanoic acid + Aromatic amino acid <=> Aromatic oxo acid + L-Norleucine

64378. R55552
   2-Oxohexanoic acid + 1,3-Diaminopropane <=> L-Norleucine + 3-Aminopropanal

64379. R55554
   2-Oxohexanoic acid + 7,8-Diaminononanoate <=> 8-Amino-7-oxononanoate + L-Norleucine

64380. R55555
   3,5-Diiodo-4-hydroxyphenylpyruvate + L-Norleucine <=> 2-Oxohexanoic acid + 3,5-Diiodo-L-tyrosine

64381. R20435
   Oxygen + 2 H+ + 2-Oxohexanoic acid <=> H2O + 4-Hydroxy-2-oxohexanoic acid

64382. R132440
   H2O + (4E)-2-Oxohexenoic acid <=> 4-Hydroxy-2-oxohexanoic acid

64383. R55562
   2-Oxohexanoic acid + beta-Alanyl-CoA <=> L-Norleucine + 3-Oxopropionyl-CoA

64384. R55563
   2-Oxohexanoic acid + 6-Aminohexanoate <=> L-Norleucine + Adipate semialdehyde

64385. R55564
   2-Oxohexanoic acid + 1-Phenylethylamine <=> L-Norleucine + Acetophenone

64386. R55565
   L-Norleucine + 3,5,3'-Triiodothyropyruvate <=> 2-Oxohexanoic acid + Triiodothyronine

64387. R54697
   3,5,3'-Triiodothyropyruvate + 3-Aminopropane-1,2-diol <=> D-Glyceraldehyde + Triiodothyronine

64388. R54802
   3,5,3'-Triiodothyropyruvate + Phenethylamine <=> Phenylacetaldehyde + Triiodothyronine

64389. R54906
   3-Sulfino-L-alanine + 3,5,3'-Triiodothyropyruvate <=> Triiodothyronine + 3-Sulfinylpyruvate

64390. R55006
   5-Hydroxy-L-tryptophan + 3,5,3'-Triiodothyropyruvate <=> Triiodothyronine + 5-Hydroxyindolepyruvate

64391. R55102
   Triiodothyronine + 4-Methylene-2-oxoglutarate <=> 4-Methylene-L-glutamate + 3,5,3'-Triiodothyropyruvate

64392. R55197
   Triiodothyronine + L-2-Amino-6-oxoheptanedioate <=> LL-2,6-Diaminoheptanedioate + 3,5,3'-Triiodothyropyruvate

64393. R55286
   3,5,3'-Triiodothyropyruvate + Vanillylamine <=> 4-Hydroxy-3-methoxy-benzaldehyde + Triiodothyronine

64394. R55389
   Serotonin + 3,5,3'-Triiodothyropyruvate <=> Triiodothyronine + 5-Hydroxyindoleacetaldehyde

64395. R55472
   Oxomalonate + Triiodothyronine <=> Aminomalonate + 3,5,3'-Triiodothyropyruvate

64396. R55666
   Cephalosporin C + 3,5,3'-Triiodothyropyruvate <=> Triiodothyronine + (7R)-7-(5-Carboxy-5-oxopentanoyl)aminocephalosporinate

64397. R55751
   Aromatic oxo acid + Triiodothyronine <=> Aromatic amino acid + 3,5,3'-Triiodothyropyruvate

64398. R55851
   1,3-Diaminopropane + 3,5,3'-Triiodothyropyruvate <=> Triiodothyronine + 3-Aminopropanal

64399. R55937
   O-Phospho-L-serine + 3,5,3'-Triiodothyropyruvate <=> Triiodothyronine + 3-Phosphonooxypyruvate

64400. R56022
   7,8-Diaminononanoate + 3,5,3'-Triiodothyropyruvate <=> 8-Amino-7-oxononanoate + Triiodothyronine

64401. R56106
   3,5-Diiodo-L-tyrosine + 3,5,3'-Triiodothyropyruvate <=> 3,5-Diiodo-4-hydroxyphenylpyruvate + Triiodothyronine

64402. R54988
   5-Hydroxy-L-tryptophan + 3,5-Diiodo-4-hydroxyphenylpyruvate <=> 3,5-Diiodo-L-tyrosine + 5-Hydroxyindolepyruvate

64403. R53657
   5-Amino-2-oxopentanoic acid + 5-Hydroxyindolepyruvate <=> 2,5-Dioxopentanoate + 5-Hydroxy-L-tryptophan

64404. R53659
   5-Amino-2-oxopentanoic acid + 4-Methylene-2-oxoglutarate <=> 2,5-Dioxopentanoate + 4-Methylene-L-glutamate

64405. R53661
   2,5-Dioxopentanoate + Serotonin <=> 5-Amino-2-oxopentanoic acid + 5-Hydroxyindoleacetaldehyde

64406. R54204
   Tyramine + 5-Hydroxyindoleacetaldehyde <=> Serotonin + 4-Hydroxyphenylacetaldehyde

64407. R54194
   Tyramine + S-(4-Bromophenyl)-mercaptopyruvate <=> 4-Hydroxyphenylacetaldehyde + S-(4-Bromophenyl)-L-cysteine

64408. R54196
   Tyramine + 3,5-Dinitro-4-hydroxyphenylpyruvate <=> 3,5-Dinitro-L-tyrosine + 4-Hydroxyphenylacetaldehyde

64409. R53739
   2,5-Dioxopentanoate + 3,5-Dinitro-L-tyrosine <=> 5-Amino-2-oxopentanoic acid + 3,5-Dinitro-4-hydroxyphenylpyruvate

64410. R54097
   L-Aspartate 4-semialdehyde + 3,5-Dinitro-L-tyrosine <=> L-2,4-Diaminobutanoate + 3,5-Dinitro-4-hydroxyphenylpyruvate

64411. R54099
   L-Aspartate 4-semialdehyde + 1-(p-Hydroxyphenyl)ethylamine <=> L-2,4-Diaminobutanoate + 4'-Hydroxyacetophenone

64412. R54101
   L-Aspartate 4-semialdehyde + 3-Amino-L-alanine <=> L-2,4-Diaminobutanoate + 2-Aminomalonate semialdehyde

64413. R54106
   L-2,4-Diaminobutanoate + S-(4-Bromophenyl)-mercaptopyruvate <=> L-Aspartate 4-semialdehyde + S-(4-Bromophenyl)-L-cysteine

64414. R53759
   5-Amino-2-oxopentanoic acid + S-(4-Bromophenyl)-mercaptopyruvate <=> 2,5-Dioxopentanoate + S-(4-Bromophenyl)-L-cysteine

64415. R54298
   L-Cysteate + S-(4-Bromophenyl)-mercaptopyruvate <=> S-(4-Bromophenyl)-L-cysteine + 3-Sulfopyruvate

64416. R54505
   L-Noradrenaline + S-(4-Bromophenyl)-mercaptopyruvate <=> S-(4-Bromophenyl)-L-cysteine + 3,4-Dihydroxymandelaldehyde

64417. R54725
   S-(4-Bromophenyl)-mercaptopyruvate + 3-Aminopropane-1,2-diol <=> D-Glyceraldehyde + S-(4-Bromophenyl)-L-cysteine

64418. R54830
   S-(4-Bromophenyl)-mercaptopyruvate + Phenethylamine <=> Phenylacetaldehyde + S-(4-Bromophenyl)-L-cysteine

64419. R54912
   3-Sulfino-L-alanine + S-(4-Bromophenyl)-mercaptopyruvate <=> S-(4-Bromophenyl)-L-cysteine + 3-Sulfinylpyruvate

64420. R55012
   5-Hydroxy-L-tryptophan + S-(4-Bromophenyl)-mercaptopyruvate <=> S-(4-Bromophenyl)-L-cysteine + 5-Hydroxyindolepyruvate

64421. R55108
   4-Methylene-L-glutamate + S-(4-Bromophenyl)-mercaptopyruvate <=> S-(4-Bromophenyl)-L-cysteine + 4-Methylene-2-oxoglutarate

64422. R55202
   LL-2,6-Diaminoheptanedioate + S-(4-Bromophenyl)-mercaptopyruvate <=> L-2-Amino-6-oxoheptanedioate + S-(4-Bromophenyl)-L-cysteine

64423. R54675
   L-2-Amino-6-oxoheptanedioate + 3-Aminopropane-1,2-diol <=> D-Glyceraldehyde + LL-2,6-Diaminoheptanedioate

64424. R54653
   D-Glyceraldehyde + beta-Phenylalanoyl-CoA <=> 3-Aminopropane-1,2-diol + Benzoyl acetyl-CoA

64425. R54658
   3-Aminopropane-1,2-diol + Aminoacetaldehyde <=> D-Glyceraldehyde + Ethylendiamine dihydroiodide

64426. R53130
   Tryptamine + Aminoacetaldehyde <=> Indole-3-acetaldehyde + Ethylendiamine dihydroiodide

64427. R53243
   (S)-3-Methyl-2-oxopentanoic acid + Ethylendiamine dihydroiodide <=> L-Isoleucine + Aminoacetaldehyde

64428. R53238
   L-Isoleucine + 4-Methylene-2-oxoglutarate <=> 4-Methylene-L-glutamate + (S)-3-Methyl-2-oxopentanoic acid

64429. R54221
   Tyramine + 4-Methylene-2-oxoglutarate <=> 4-Methylene-L-glutamate + 4-Hydroxyphenylacetaldehyde

64430. R54198
   Tyramine + N-Succinyl-2-L-amino-6-oxoheptanedioate <=> 4-Hydroxyphenylacetaldehyde + N-Succinyl-LL-2,6-diaminoheptanedioate

64431. R54199
   Tyramine + (7R)-7-(5-Carboxy-5-oxopentanoyl)aminocephalosporinate <=> Cephalosporin C + 4-Hydroxyphenylacetaldehyde

64432. R54200
   Tyramine + 2-Aminomalonate semialdehyde <=> 3-Amino-L-alanine + 4-Hydroxyphenylacetaldehyde

64433. R53749
   2,5-Dioxopentanoate + 3-Amino-L-alanine <=> 5-Amino-2-oxopentanoic acid + 2-Aminomalonate semialdehyde

64434. R42216
   H2O + S-Acetyldihydrolipoamide + 2-Aminomalonate semialdehyde <=> Dihydrolipoamide + 3-Hydroxy-L-glutamate

64435. R131540
   3-Hydroxy-L-glutamate <=> CO2 + L-Threonine

64436. R68529
   L-Serine + L-Threonine O-3-phosphate <=> L-Threonine + O-Phospho-L-serine

64437. R68670
   tRNA + L-Threonine O-3-phosphate <=> RNA + L-Threonine

64438. R68898
   Thiamin diphosphate + L-Threonine O-3-phosphate <=> L-Threonine + Thiamin triphosphate

64439. R69121
   Ascorbate + L-Threonine O-3-phosphate <=> L-Threonine + L-Ascorbate 6-phosphate

64440. R68997
   Ascorbate + 6-Phospho-2-dehydro-D-gluconate <=> 2-Dehydro-D-galactonate + L-Ascorbate 6-phosphate

64441. R68998
   Ascorbate + Xanthosine 5'-phosphate <=> Xanthosine + L-Ascorbate 6-phosphate

64442. R68999
   Ascorbate + beta-D-Fructose 2,6-bisphosphate <=> beta-D-Fructose 2-phosphate + L-Ascorbate 6-phosphate

64443. R69000
   Ascorbate + 2-Deoxy-D-ribose 5-phosphate <=> Deoxyribose + L-Ascorbate 6-phosphate

64444. R69001
   Ascorbate + Deoxynucleoside 3'-phosphate <=> Deoxynucleoside + L-Ascorbate 6-phosphate

64445. R69002
   Ascorbate + 1-Acyl-sn-glycerol 3-phosphate <=> 1-Acylglycerol + L-Ascorbate 6-phosphate

64446. R69003
   Ascorbate + N-Acyl-D-mannosamine 6-phosphate <=> N-Acyl-D-mannosamine + L-Ascorbate 6-phosphate

64447. R69004
   Ascorbate + alpha,alpha'-Trehalose 6-phosphate <=> alpha,alpha-Trehalose + L-Ascorbate 6-phosphate

64448. R69005
   Ascorbate + [Acetyl-CoA carboxylase] phosphate <=> Tropomyosin + L-Ascorbate 6-phosphate

64449. R69006
   Ascorbate + 2-Acetyl-1-alkyl-sn-glycero-3-phosphate <=> 1-Alkyl-2-acetyl-sn-glycerol + L-Ascorbate 6-phosphate

64450. R69007
   Ascorbate + 3'-Deoxydihydrostreptomycin 6-phosphate <=> 3'-Deoxydihydrostreptomycin + L-Ascorbate 6-phosphate

64451. R69008
   Ascorbate + 1D-myo-Inositol 1,3,4,5-tetrakisphosphate <=> 1D-myo-Inositol 1,3,4-trisphosphate + L-Ascorbate 6-phosphate

64452. R68770
   Thiamin diphosphate + 1D-myo-Inositol 3,4,5,6-tetrakisphosphate <=> 1D-myo-Inositol 1,3,4-trisphosphate + Thiamin triphosphate

64453. R68784
   Thiamin diphosphate + 1D-myo-Inositol 1,3,4,5-tetrakisphosphate <=> 1D-myo-Inositol 1,3,4-trisphosphate + Thiamin triphosphate

64454. R68789
   Thiamin diphosphate + 1D-myo-Inositol 1,3,4-trisphosphate <=> Thiamin triphosphate + D-myo-Inositol 1,3-bisphosphate

64455. R68686
   Thiamin diphosphate + 2-O-(6-Phospho-alpha-mannosyl)-D-glycerate <=> Thiamin triphosphate + 2(alpha-D-Mannosyl)-D-glycerate

64456. R68687
   Thiamin diphosphate + Bluensidine 6-phosphate <=> Thiamin triphosphate + Bluensidine

64457. R68295
   L-Serine + Bluensidine 6-phosphate <=> O-Phospho-L-serine + Bluensidine

64458. R68542
   tRNA + Bluensidine 6-phosphate <=> RNA + Bluensidine

64459. R69172
   ITP + Bluensidine 6-phosphate <=> Inosine 5'-tetraphosphate + Bluensidine

64460. R69624
   D-Fructose 6-phosphate + Bluensidine 6-phosphate <=> D-Fructose 1,6-bisphosphate + Bluensidine

64461. R69895
   Sucrose + Bluensidine 6-phosphate <=> Sucrose 6'-phosphate + Bluensidine

64462. R69896
   Sucrose + Bluensidine 6-phosphate <=> Sucrose 6-phosphate + Bluensidine

64463. R66269
   RNA + Sucrose <=> tRNA + Sucrose 6-phosphate

64464. R67068
   Adenosine 3',5'-bisphosphate + Sucrose <=> AMP + Sucrose 6-phosphate

64465. R67482
   CMP + Sucrose <=> Cytidine + Sucrose 6-phosphate

64466. R68077
   FMN + Sucrose <=> Riboflavin + Sucrose 6-phosphate

64467. R68287
   L-Serine + Sucrose 6-phosphate <=> Sucrose + O-Phospho-L-serine

64468. R67066
   Adenosine 3',5'-bisphosphate + Sucrose <=> AMP + Sucrose 6'-phosphate